ArabidopsisCoreModel (SysBioInra/RBApy): pyruvate decarboxylation
Organism: Arabidopsis thaliana
3 reactions and 7 genes.

1. Pyr dehydrogenase, EC 2.2.1.6, 1.2.4.1
   Pyruvate + ThPP, Thiamine pyrophosphate + H+, proton => 2-(alpha-Hydroxyethyl)thiamine diphosphate + CO2, carbon dioxide  (mitochondrion)
   Genes: 2*(E1 ALPHA [AT1G59900]) and 2*(MAB1 [AT5G50850])

2. Pyr dehydrogenase, EC 1.2.4.1
   2-(alpha-Hydroxyethyl)thiamine diphosphate + Lipoamide => ThPP, Thiamine pyrophosphate + Acetyldihydrolipoamide  (mitochondrion)
   Genes: 2*(E1 ALPHA [AT1G59900]) and 2*(MAB1 [AT5G50850])

3. DHL acetyltransferase, EC 2.3.1.12
   Acetyldihydrolipoamide + Coenzyme A => Acetyl-Coenzyme A + Dihydrolipoamide  (mitochondrion)
   Genes: 3*(LTA3 [AT3G52200] or AT3G13930 or AT1G54220)